One subsystem of iMF217_v2 (mfondi/CDKL5_recombinant_production), a genome-scale metabolic model of an organism or community that the file does not name: 4 reactions and 6 genes.
The model file names no subsystems; reactions are grouped by the subsystem or pathway that their identifiers have in BiGG, VMH, KEGG or MetaCyc, so a group may be only a fragment of its pathway.

1. D-Fructose 1-phosphate D-glyceraldehyde-3-phosphate-lyase, EC 4.1.2.13
   D-fructose-1-phosphate <=> Glycerone-phosphate + D-Glyceraldehyde  (cytosol)
   Genes: PSHA_RS08555 or PSHA_RS05440 or PSHA_RS02925
   Note: KEGG_RID:R02568
PROTEIN_CLASS:4.1.2.13

2. D-Mannitol:NAD+ 2-oxidoreductase, EC 1.1.1.11, 1.1.1.124, 1.1.1.138
   NAD + D-Mannitol <=> NADH + H+ + D-Fructose  (cytosol)
   Genes: PSHA_RS15855
   Note: KEGG_RID:R00868
PROTEIN_CLASS:1.1.1.11

3. GAP filled from Mannose (cpd00138_c)  to Mannose 6P, EC 2.7.1.1, 2.7.1.7
   ATP + D-Mannose => ADP + D-mannose-6-phosphate  (cytosol)
   Genes: GapFill

4. D-Mannose 6-phosphate 1,6-phosphomutase, EC 5.4.2.8
   D-mannose-6-phosphate <=> D-Mannose1-phosphate  (cytosol)
   Genes: PSHA_RS04255
   Note: KEGG_RID:R01818

Genes: PSHA_RS08555, PSHA_RS05440, PSHA_RS02925, PSHA_RS15855, GapFill, PSHA_RS04255

Subsystem: Fructose and mannose metabolism